862517.3 (emmamglass/ProbioticsAndWomensHealth): Glutathione metabolism
Organism: Peptoniphilus duerdenii ATCC BAA-1640
6 reactions and 7 genes.
The model file names no subsystems; reactions are grouped by the subsystem or pathway that their identifiers have in BiGG, VMH, KEGG or MetaCyc, so a group may be only a fragment of its pathway.
Gene identifiers with a prefix, such as cct:CC1_08810, appear to be sequence matches in KEGG and can belong to other species.

reaction | equation | compartment | EC | gene rule | PMID
rxn01981_c: (5-L-Glutamyl)-L-amino-acid 5-glutamyltransferase (cyclizing) | gamma-Glutamylcysteine -> 5-Oxoproline + L-Cysteine | cytosol | 2.3.2.4 | cct:CC1_08810 | -
rxn32991_c: L-cysteinylglycine dipeptidase | Cys-Gly + H2O <-> Glycine + L-Cysteine | cytosol | 3.4.11.1, 3.4.11.2, 3.4.11.23 | phar:NCTC13077_00986 or phar:NCTC13077_00119 or tav:G4V39_07670 or pmic:NW74_05285 | -
rxn31689_c: Cytosol Aminopeptidase | R-S-Cysteinylglycine + H2O <-> R-S-Alanine + Glycine | cytosol | 3.4.11.1, 3.4.11.2, 3.4.11.23 | phar:NCTC13077_00986 or phar:NCTC13077_00119 or tav:G4V39_07670 or pmic:NW74_05285 | -
rxn06472_c: (5-L-Glutamyl)-L-amino-acid 5-glutamyltransferase (cyclizing) | (5-L-Glutamyl)-L-amino acid <-> L-Amino acid + 5-Oxoproline | cytosol | 2.3.2.4 | cct:CC1_08810 | -
rxn33349_c: GLUTATHIONE PEROXIDASE 6 | H2O2 + 2 GSH -> 2 H2O + Oxidized glutathione | cytosol | 1.11.1.9 | cpy:Cphy_2663 | -
rxn12049_c: S-adenosylmethioninamine:cadaverine 3-aminopropyltransferase | S-Adenosylmethioninamine + Cadaverine <-> Aminopropylcadaverine + H+ + 5-Methylthioadenosine | cytosol | 2.5.1.16 | blj:BLD_0231 | -

Genes: cct:CC1_08810, phar:NCTC13077_00986, phar:NCTC13077_00119, tav:G4V39_07670, pmic:NW74_05285, cpy:Cphy_2663, blj:BLD_0231